Cysteine and methionine metabolism in Theobroma cacao
Subsystem of Theobroma_cacao_SEED_model (dengxiao01/model_contorl), a genome-scale metabolic model of Theobroma cacao. It holds 25 reactions and 34 genes.
The model file names no subsystems; reactions are grouped by the subsystem or pathway that their identifiers have in BiGG, VMH, KEGG or MetaCyc, so a group may be only a fragment of its pathway.

- H2O + ATP + L-Methionine => Phosphate + PPi + S-Adenosyl-L-methionine + H+ in the nucleus_0. ATP L methionine S adenosyltransferase n0 (EC 2.5.1.6), encoded by Thecc1EG021477t1 or Thecc1EG004913t2 or Thecc1EG026823t1 or Thecc1EG022268t1.
- Acetyl-CoA + L-Serine => CoA + O-Acetyl-L-serine in the cytosol_0. acetyl CoA L serine O acetyltransferase (EC 2.3.1.30), encoded by Thecc1EG000082t1 or Thecc1EG030673t1 or Thecc1EG037693t1.
- H2S + O-Acetyl-L-serine <=> Acetate + L-Cysteine in the cytosol_0. O3 acetyl L serine hydrogen sulfide 2 amino 2 carboxyethyltransferase (EC 2.5.1.47, 2.5.1.65), encoded by Thecc1EG026413t2 or Thecc1EG026423t2 or Thecc1EG020629t1 or Thecc1EG019851t2 or Thecc1EG005308t1.
- L-Cysteine + O-Acetyl-L-homoserine <=> Acetate + H+ + Cystathionine in the cytosol_0. O-Acetyl-L-homoserine succinate-lyase (adding cysteine) (EC 2.5.1.48), encoded by unknown gene.
- Acetyl-CoA + L-Serine => CoA + O-Acetyl-L-serine in the stroma_0. acetyl CoA L serine O acetyltransferase d0 (EC 2.3.1.30), encoded by Thecc1EG000082t1 or Thecc1EG030673t1 or Thecc1EG037693t1.
- H2S + O-Acetyl-L-serine <=> Acetate + L-Cysteine in the stroma_0. O3 acetyl L serine hydrogen sulfide 2 amino 2 carboxyethyltransferase d0 (EC 2.5.1.47, 2.5.1.65), encoded by Thecc1EG026413t2 or Thecc1EG026423t2 or Thecc1EG020629t1 or Thecc1EG019851t2 or Thecc1EG005308t1.
- Acetyl-CoA + L-Serine => CoA + O-Acetyl-L-serine in the mitochondria_0. acetyl CoA L serine O acetyltransferase m0 (EC 2.3.1.30), encoded by Thecc1EG000082t1 or Thecc1EG030673t1 or Thecc1EG037693t1.
- H2S + O-Acetyl-L-serine <=> Acetate + L-Cysteine in the mitochondria_0. O3 acetyl L serine hydrogen sulfide 2 amino 2 carboxyethyltransferase m0 (EC 2.5.1.47, 2.5.1.65), encoded by Thecc1EG026413t2 or Thecc1EG026423t2 or Thecc1EG020629t1 or Thecc1EG019851t2 or Thecc1EG005308t1.
- Homocysteine + 5-Methyltetrahydrofolate <=> L-Methionine + Tetrahydrofolate in the peroxisome_0. 5-Methyltetrahydrofolate:L-homocysteine S-methyltransferase (EC 2.1.1.13), encoded by Thecc1EG041152t1 or Thecc1EG025862t2.
- O2 + 1,2-dihydroxy-3-keto-5-methylthiopentene => Formate + 2 H+ + 4-methylthio 2-oxobutyrate in the cytosol_0. 1 2 dihydroxy 5 methylthiopent 1 en 3 one oxygen oxidoreductase formate forming (EC 1.13.11.54), encoded by Thecc1EG020698t1 or Thecc1EG020699t1.
- methylthioribulose-1-phosphate => H2O + 2,3-diketo5-methylthio-1-phosphopentane in the stroma_0. S-Methyl-5-thio-D-ribulose-1-phosphate hydro-lyase (EC 4.2.1.109), encoded by Thecc1EG031540t1 or Thecc1EG046722t1.
- 2-Hydroxy-3-keto-5-methylthiopentenyl-1-phosphate => 2,3-diketo5-methylthio-1-phosphopentane in the stroma_0. 2 3 diketo 5 methylthiopentyl 1 phosphate keto enol isomerase d0 (EC 3.1.3.77, 5.3.2.5), encoded by Thecc1EG031540t1 or Thecc1EG046722t1.
- H2O + 2-Hydroxy-3-keto-5-methylthiopentenyl-1-phosphate <=> Phosphate + 1,2-dihydroxy-3-keto-5-methylthiopentene in the stroma_0. 2 hydroxy 5 methylthio 3 oxopent 1 enyl phosphate phosphohydrolase d0 (EC 3.1.3.77, 3.1.3.87), encoded by Thecc1EG031540t1 or Thecc1EG046722t1.
- H2O + (2R)-2-azaniumyl-4-{[(2R)-2-azaniumyl-2-carboxylatoethyl]sulfanyl}butanoate => NH3 + Pyruvate + Homocysteine in the stroma_0. L cystathionine L homocysteine lyase deaminating pyruvate forming d0 (EC 4.4.1.8), encoded by Thecc1EG024360t1.
- Homocysteine + 5-Methyltetrahydrofolate <=> L-Methionine + Tetrahydrofolate in the stroma_0. 5-Methyltetrahydrofolate:L-homocysteine S-methyltransferase (EC 2.1.1.13), encoded by Thecc1EG041152t1 or Thecc1EG025862t2.
- H2O + ATP + L-Methionine => Phosphate + PPi + S-Adenosyl-L-methionine + H+ in the cytosol_0. ATP L methionine S adenosyltransferase (EC 2.5.1.6), encoded by Thecc1EG021477t1 or Thecc1EG004913t2 or Thecc1EG026823t1 or Thecc1EG022268t1.
- S-Adenosyl-L-methionine <=> H+ + 5-Methylthioadenosine + 1-Aminocyclopropane-1-carboxylate in the cytosol_0. S adenosyl L methionine methylthioadenosine lyase 1 aminocyclopropane 1 carboxylate forming (EC 4.4.1.14), encoded by Thecc1EG000860t1 or Thecc1EG034637t1 or Thecc1EG037704t1 or Thecc1EG005265t1 or Thecc1EG016338t1.
- H2O + 5-Methylthioadenosine <=> Adenine + 5-Methylthio-D-ribose in the cytosol_0. Methylthioadenosine methylthioribohydrolase (EC 3.2.2.16, 3.2.2.9), encoded by Thecc1EG006702t1.
- ATP + 5-Methylthio-D-ribose => ADP + H+ + methylthioribose-1-phosphate in the cytosol_0. ATP:S5-methyl-5-thio-D-ribose 1-phosphotransferase (EC 2.7.1.100), encoded by Thecc1EG007155t1 or Thecc1EG007151t1.
- methylthioribose-1-phosphate <=> methylthioribulose-1-phosphate in the cytosol_0. 5-Methylthio-5-deoxy-D-ribose-1-phosphate ketol-isomerase (EC 5.3.1.23), encoded by Thecc1EG037508t2.
- methylthioribulose-1-phosphate => H2O + 2,3-diketo5-methylthio-1-phosphopentane in the cytosol_0. S-Methyl-5-thio-D-ribulose-1-phosphate hydro-lyase (EC 4.2.1.109), encoded by Thecc1EG031540t1 or Thecc1EG046722t1.
- S-Adenosyl-L-methionine + Homocysteine => S-Adenosyl-homocysteine + L-Methionine + H+ in the cytosol_0. S-Adenosyl-L-methionine:L-homocysteine S-methyltransferase (EC 2.1.1.10), encoded by Thecc1EG020674t1 or Thecc1EG009906t1 or Thecc1EG004302t1.
- H2O + S-Adenosyl-homocysteine <=> Homocysteine + Adenosine in the cytosol_0. S-Adenosyl-L-homocysteine hydrolase (EC 3.3.1.1), encoded by Thecc1EG020226t1 or Thecc1EG014537t1.
- Homocysteine + 5-Methyltetrahydrofolate <=> L-Methionine + Tetrahydrofolate in the cytosol_0. 5-Methyltetrahydrofolate:L-homocysteine S-methyltransferase (EC 2.1.1.13), encoded by Thecc1EG041152t1 or Thecc1EG025862t2.
- H2O + L-Methionine => NH3 + 2-Oxobutyrate + MTTL in the cytosol_0. L methionine methanethiol lyase deaminating2 oxobutanoate forming (EC 4.4.1.11), encoded by Thecc1EG022372t1.

Genes: Thecc1EG021477t1, Thecc1EG004913t2, Thecc1EG026823t1, Thecc1EG022268t1, Thecc1EG000860t1, Thecc1EG034637t1, Thecc1EG037704t1, Thecc1EG005265t1, Thecc1EG016338t1, Thecc1EG020226t1, Thecc1EG014537t1, Thecc1EG000082t1, Thecc1EG030673t1, Thecc1EG037693t1, Thecc1EG020674t1, Thecc1EG009906t1, Thecc1EG004302t1, Thecc1EG022372t1, Thecc1EG026413t2, Thecc1EG026423t2, Thecc1EG020629t1, Thecc1EG019851t2, Thecc1EG005308t1, Thecc1EG041152t1, Thecc1EG025862t2, Thecc1EG006702t1, Thecc1EG007155t1, Thecc1EG007151t1, Thecc1EG037508t2, Thecc1EG020698t1, Thecc1EG020699t1, Thecc1EG031540t1, Thecc1EG046722t1, Thecc1EG024360t1